AGORA2 Streptococcus agalactiae BSU252: Geraniol degradation
Organism: Streptococcus agalactiae BSU252
3 reactions and 5 genes.

1. geranial:NAD+ oxidoreductase (GRNLOR)
   H2O + NAD+ + trans-Citral <-> Geranic acid + 2 H+ + NADH  (cytosol)
   Genes: SAG0092_RS110865 or WP_000542448.1

2. 3-hydroxy-5-methylhex-4-enoyl-CoA:NAD+ oxidoreductase (HMHOR)
   3-Hydroxy-5-methylhex-4-enoyl-CoA + NAD+ <-> 5-Methyl-3-oxo-4-hexenoyl-CoA + H+ + NADH  (cytosol)
   Genes: SAG0092_RS115780

3. 3-hydroxy-3-(4-methylpent-3-en-1-yl)glutaryl-CoA acetate-lyase (HMPGCOAAL)
   3-Hydroxy-3-(4-methylpent-3-en-1-yl)glutaryl-CoA <-> 7-Methyl-3-oxo-6-octenoyl-CoA + Acetate  (cytosol)
   Genes: SAG0092_RS113100 or WP_000654092.1

Genes: SAG0092_RS110865, WP_000542448.1, SAG0092_RS115780, SAG0092_RS113100, WP_000654092.1